# Biosynthesis of cofactors - Sinorhizobium meliloti SM11 (part 1 of 2)
KEGG pathway smx01240
Organism: Sinorhizobium meliloti SM11 (Prokaryotes > Bacteria > Alphaproteobacteria > Sinorhizobium)
Projected from a reference pathway through KEGG orthologs, so not all of it need apply to this organism.
Class: Pathway map

Cobalamin biosynthesis, aerobic, uroporphyrinogen III => precorrin 2 => cobyrinate a,c-diamide (module M00925, complete in this genome)
(1) Uroporphyrinogen III => Precorrin 2. 2 S-Adenosyl-L-methionine + Uroporphyrinogen III <=> 2 S-Adenosyl-L-homocysteine + Precorrin 2 (R03194, EC 2.1.1.107). Catalysed by uroporphyrin-III C-methyltransferase / precorrin-2 dehydrogenase / sirohydrochlorin ferrochelatase: cysG (SM11_chr2099), SM11_pD0487; uroporphyrin-III C-methyltransferase: cobA (SM11_chr1384).
(2) Precorrin 2 => Precorrin 3A. S-Adenosyl-L-methionine + Precorrin 2 <=> S-Adenosyl-L-homocysteine + Precorrin 3A + H+ (R03948, EC 2.1.1.130). Catalysed by precorrin-2/cobalt-factor-2 C20-methyltransferase: cobI (SM11_chr3094).
(3) Precorrin 3A => Precorrin 3B. Precorrin 3A + Oxygen + NADH + H+ <=> Precorrin 3B + NAD+ + H2O (R05217, EC 1.14.13.83). Catalysed by precorrin-3B synthase: cobG (SM11_chr3096).
(4) Precorrin 3B => Precorrin 4. S-Adenosyl-L-methionine + Precorrin 3B <=> S-Adenosyl-L-homocysteine + Precorrin 4 (R05180, EC 2.1.1.131). Catalysed by precorrin-3B C17-methyltransferase / cobalt-factor III methyltransferase: cobJ (SM11_chr3093).
(5) Precorrin 4 => Precorrin 5. S-Adenosyl-L-methionine + Precorrin 4 <=> S-Adenosyl-L-homocysteine + Precorrin 5 (R05181, EC 2.1.1.133). Catalysed by precorrin-4/cobalt-precorrin-4 C11-methyltransferase: cobM (SM11_chr3090).
(6) Precorrin 5 => Precorrin 6X. Precorrin 6X + Acetate + S-Adenosyl-L-homocysteine <=> Precorrin 5 + S-Adenosyl-L-methionine + H2O (R05219, EC 2.1.1.152). Catalysed by precorrin-6A synthase: cobF (SM11_chr3097).
(7) Precorrin 6X => Precorrin 6Y. Precorrin 6Y + NADP+ <=> Precorrin 6X + NADPH + H+ (R05150, EC 1.3.1.54). Catalysed by precorrin-6A/cobalt-precorrin-6A reductase: cobK (SM11_chr3092).
(8) Precorrin 6Y => Precorrin 8X. 2 S-Adenosyl-L-methionine + Precorrin 6Y <=> 2 S-Adenosyl-L-homocysteine + Precorrin 8X + CO2 (R05149, EC 2.1.1.132). Catalysed by precorrin-6B C5,15-methyltransferase / cobalt-precorrin-6B C5,C15-methyltransferase: cobL (SM11_chr3091).
(9) Precorrin 8X <=> Hydrogenobyrinate (R05177, EC 5.4.99.61). Catalysed by precorrin-8X/cobalt-precorrin-8 methylmutase: cobH (SM11_chr3095).
(10) Hydrogenobyrinate => Hydrogenobyrinate a,c diamide. Hydrogenobyrinate + 2 L-Glutamine + 2 ATP + 2 H2O <=> Hydrogenobyrinate a,c diamide + 2 Orthophosphate + 2 L-Glutamate + 2 ADP (R05224, EC 6.3.5.9). Catalysed by cobyrinic acid a,c-diamide synthase: cobB (SM11_chr1385).
(11) Hydrogenobyrinate a,c diamide => Cob(II)yrinate a,c diamide. Hydrogenobyrinate a,c diamide + Cobalt ion + ATP + H2O <=> Cob(II)yrinate a,c diamide + Orthophosphate + ADP + H+ (R05227, EC 6.6.1.2). Catalysed by cobaltochelatase CobN: cobN (SM11_chr1373); cobaltochelatase CobS: SM11_chr2834; cobaltochelatase CobT: cobT (SM11_chr2833).

Tetrahydrofolate biosynthesis, GTP => THF (module M00126, complete in this genome)
(1) GTP => Formamidopyrimidine nucleoside triphosphate. GTP + H2O <=> Formamidopyrimidine nucleoside triphosphate (R00428, EC 3.5.4.16). Catalysed by GTP cyclohydrolase IA: folE (SM11_chr2148).
(2) Formamidopyrimidine nucleoside triphosphate => 2,5-Diaminopyrimidine nucleoside triphosphate. Formamidopyrimidine nucleoside triphosphate + H2O <=> 2,5-Diaminopyrimidine nucleoside triphosphate + Formate (R05046, EC 3.5.4.16). Catalysed by GTP cyclohydrolase IA: folE.
(3) 2,5-Diaminopyrimidine nucleoside triphosphate <=> 2,5-Diamino-6-(5'-triphosphoryl-3',4'-trihydroxy-2'-oxopentyl)-amino-4-oxopyrimidine (R05048, EC 3.5.4.16). Catalysed by GTP cyclohydrolase IA: folE.
(4) 2,5-Diamino-6-(5'-triphosphoryl-3',4'-trihydroxy-2'-oxopentyl)-amino-4-oxopyrimidine => 7,8-Dihydroneopterin 3'-triphosphate. 7,8-Dihydroneopterin 3'-triphosphate + H2O <=> 2,5-Diamino-6-(5'-triphosphoryl-3',4'-trihydroxy-2'-oxopentyl)-amino-4-oxopyrimidine (R04639, EC 3.5.4.16). Catalysed by GTP cyclohydrolase IA: folE.
(5) 7,8-Dihydroneopterin 3'-triphosphate => Dihydroneopterin phosphate. Reaction R04638. No gene is listed for this step.
(6) Dihydroneopterin phosphate => 7,8-Dihydroneopterin. Reaction R04621. No gene is listed for this step.
Alternative to steps 5-6: 7,8-Dihydroneopterin 3'-triphosphate => 7,8-Dihydroneopterin. 7,8-Dihydroneopterin 3'-triphosphate + 3 H2O <=> 7,8-Dihydroneopterin + 3 Orthophosphate (R04620, EC 3.1.3.1). Catalysed by alkaline phosphatase D: SM11_chr3272.
(7) 7,8-Dihydroneopterin => 6-(Hydroxymethyl)-7,8-dihydropterin. 7,8-Dihydroneopterin <=> Glycolaldehyde + 6-(Hydroxymethyl)-7,8-dihydropterin (R03504, EC 4.1.2.25). Catalysed by 7,8-dihydroneopterin aldolase/epimerase/oxygenase: folB (SM11_chr1588).
(8) 6-(Hydroxymethyl)-7,8-dihydropterin => 6-Hydroxymethyl-7,8-dihydropterin diphosphate. ATP + 6-(Hydroxymethyl)-7,8-dihydropterin <=> AMP + 6-Hydroxymethyl-7,8-dihydropterin diphosphate (R03503, EC 2.7.6.3). Catalysed by 2-amino-4-hydroxy-6-hydroxymethyldihydropteridine diphosphokinase: folK (SM11_chr1589).
(9) From the product of step 7: 6-(Hydroxymethyl)-7,8-dihydropterin => Dihydropteroate. 6-(Hydroxymethyl)-7,8-dihydropterin + 4-Aminobenzoate <=> Dihydropteroate + H2O (R03066, EC 2.5.1.15). Catalysed by dihydropteroate synthase: folP (SM11_chr1587).
(10) From the product of step 8: 6-Hydroxymethyl-7,8-dihydropterin diphosphate => Dihydropteroate. 6-Hydroxymethyl-7,8-dihydropterin diphosphate + 4-Aminobenzoate <=> Diphosphate + Dihydropteroate (R03067, EC 2.5.1.15). Catalysed by dihydropteroate synthase: folP.
(11) Dihydropteroate => Dihydrofolate. ATP + Dihydropteroate + L-Glutamate <=> ADP + Orthophosphate + Dihydrofolate (R02237, EC 6.3.2.12, 6.3.2.17). Catalysed by dihydrofolate synthase / folylpolyglutamate synthase: folC (SM11_chr3495).
(12) Dihydrofolate <=> Tetrahydrofolate. Tetrahydrofolate + NAD+ <=> Dihydrofolate + NADH + H+ (R00936, EC 1.5.1.3). Catalysed by dihydrofolate reductase: folA1 (SM11_chr1193). Alternatively: Tetrahydrofolate + NADP+ <=> Dihydrofolate + NADPH + H+ (R00939, EC 1.5.1.3). Catalysed by dihydrofolate reductase: folA1.

Pyrimidine ribonucleotide biosynthesis, UMP => UDP/UTP,CDP/CTP (module M00052, complete in this genome)
(1) UMP <=> UDP. ATP + UMP <=> ADP + UDP (R00158, EC 2.7.4.22). Catalysed by uridylate kinase: pyrH (SM11_chr2070).
(2) UDP <=> UTP. ATP + UDP <=> ADP + UTP (R00156, EC 2.7.4.6). Catalysed by nucleoside-diphosphate kinase: ndk (SM11_chr2499).
(3) UTP => CTP. ATP + UTP + Ammonia <=> ADP + Orthophosphate + CTP (R00571, EC 6.3.4.2). Catalysed by CTP synthase: pyrG (SM11_chr2128). Alternatively: ATP + UTP + L-Glutamine + H2O <=> ADP + Orthophosphate + CTP + L-Glutamate (R00573, EC 6.3.4.2). Catalysed by CTP synthase: pyrG.
(4) CTP <=> CDP. ATP + CDP <=> ADP + CTP (R00570, EC 2.7.4.6). Catalysed by nucleoside-diphosphate kinase: ndk.

NAD biosynthesis, aspartate => quinolinate => NAD (module M00115, complete in this genome)
(1) L-Aspartate => Iminoaspartate. L-Aspartate + Oxygen <=> Iminoaspartate + Hydrogen peroxide (R00481, EC 1.4.3.16). Catalysed by L-aspartate oxidase: nadB (SM11_chr0760).
(2) Iminoaspartate => Quinolinate. Quinolinate + 2 H2O + Orthophosphate <=> Iminoaspartate + Glycerone phosphate (R04292, EC 2.5.1.72). Catalysed by quinolinate synthase: nadA (SM11_chr0759).
(3) Quinolinate => Nicotinate D-ribonucleotide. Nicotinate D-ribonucleotide + Diphosphate + CO2 <=> Quinolinate + 5-Phospho-alpha-D-ribose 1-diphosphate (R03348, EC 2.4.2.19). Catalysed by nicotinate-nucleotide pyrophosphorylase (carboxylating): nadC (SM11_chr0761).
(4) Nicotinate D-ribonucleotide => Deamino-NAD+. ATP + Nicotinate D-ribonucleotide <=> Diphosphate + Deamino-NAD+ (R03005, EC 2.7.7.18). Catalysed by nicotinate-nucleotide adenylyltransferase: nadD (SM11_chr3287).
(5) Deamino-NAD+ => NAD+. ATP + Deamino-NAD+ + Ammonia <=> AMP + Diphosphate + NAD+ (R00189, EC 6.3.1.5). Catalysed by NAD+ synthase: nadE (SM11_chr1553), nadE1 (SM11_pD0262).

Coenzyme A biosynthesis, pantothenate => CoA (module M00120, complete in this genome)
(1) Pantothenate => D-4'-Phosphopantothenate. ATP + Pantothenate <=> ADP + D-4'-Phosphopantothenate (R03018, EC 2.7.1.33). Catalysed by type I pantothenate kinase: coaA (SM11_chr3514).
(2) D-4'-Phosphopantothenate => (R)-4'-Phosphopantothenoyl-L-cysteine. CTP + D-4'-Phosphopantothenate + L-Cysteine <=> CMP + Diphosphate + (R)-4'-Phosphopantothenoyl-L-cysteine (R04231, EC 6.3.2.5). Catalysed by phosphopantothenoylcysteine decarboxylase / phosphopantothenate---cysteine ligase: coaBC (SM11_chr3836).
(3) (R)-4'-Phosphopantothenoyl-L-cysteine => Pantetheine 4'-phosphate. (R)-4'-Phosphopantothenoyl-L-cysteine <=> Pantetheine 4'-phosphate + CO2 (R03269, EC 4.1.1.36). Catalysed by phosphopantothenoylcysteine decarboxylase / phosphopantothenate---cysteine ligase: coaBC.
(4) Pantetheine 4'-phosphate => Dephospho-CoA. ATP + Pantetheine 4'-phosphate <=> Diphosphate + Dephospho-CoA (R03035, EC 2.7.7.3). Catalysed by pantetheine-phosphate adenylyltransferase: coaD (SM11_chr1979).
(5) Dephospho-CoA => CoA. ATP + Dephospho-CoA <=> ADP + CoA (R00130, EC 2.7.1.24). Catalysed by dephospho-CoA kinase: coaE (SM11_chr3469).

Molybdenum cofactor biosynthesis, GTP => molybdenum cofactor (module M00880, complete in this genome)
(1) GTP => (8S)-3',8-Cyclo-7,8-dihydroguanosine 5'-triphosphate. GTP + S-Adenosyl-L-methionine + Reduced acceptor <=> (8S)-3',8-Cyclo-7,8-dihydroguanosine 5'-triphosphate + 5'-Deoxyadenosine + L-Methionine + Acceptor (R09394, EC 4.1.99.22). Catalysed by GTP 3',8-cyclase: moaA (SM11_chr1535).
(2) (8S)-3',8-Cyclo-7,8-dihydroguanosine 5'-triphosphate => Precursor Z. (8S)-3',8-Cyclo-7,8-dihydroguanosine 5'-triphosphate + H2O <=> Precursor Z + Diphosphate (R11372, EC 4.6.1.17). Catalysed by cyclic pyranopterin monophosphate synthase: moaC (SM11_chr1746).
(3) Precursor Z => Molybdopterin. Precursor Z + 2 Thiocarboxy-[sulfur-carrier protein] <=> Molybdopterin + 2 Sulfur-carrier protein (R09395, EC 2.8.1.12). Catalysed by molybdopterin synthase catalytic subunit: moaE (SM11_chr2495).
(4) Molybdopterin => Adenylated molybdopterin. ATP + Molybdopterin <=> Diphosphate + Adenylated molybdopterin (R09726, EC 2.7.7.75). Catalysed by molybdopterin adenylyltransferase: moaB (SM11_chr0496).
(5) Adenylated molybdopterin => Molybdoenzyme molybdenum cofactor. Adenylated molybdopterin + Molybdate <=> Molybdoenzyme molybdenum cofactor + AMP + H2O (R09735, EC 2.10.1.1). Catalysed by molybdopterin molybdotransferase: moeA (SM11_chr1745).

Adenine ribonucleotide biosynthesis, IMP => ADP,ATP (module M00049, complete in this genome)
(1) IMP => N6-(1,2-Dicarboxyethyl)-AMP. GTP + IMP + L-Aspartate <=> GDP + Orthophosphate + N6-(1,2-Dicarboxyethyl)-AMP (R01135, EC 6.3.4.4). Catalysed by adenylosuccinate synthase: purA (SM11_chr2891).
(2) N6-(1,2-Dicarboxyethyl)-AMP => AMP. N6-(1,2-Dicarboxyethyl)-AMP <=> Fumarate + AMP (R01083, EC 4.3.2.2). Catalysed by adenylosuccinate lyase: purB (SM11_chr1640).
(3) AMP => ADP. ATP + AMP <=> 2 ADP (R00127, EC 2.7.4.3). Catalysed by adenylate kinase: adk (SM11_chr2195).
(4) ADP => ATP. ATP + NDP <=> ADP + Nucleoside triphosphate (R00331, EC 2.7.4.6). Catalysed by nucleoside-diphosphate kinase: ndk.

C1-unit interconversion, prokaryotes (module M00140, complete in this genome)
(1) Tetrahydrofolate => 5,10-Methylenetetrahydrofolate. 5,10-Methylenetetrahydrofolate + Glycine + H2O <=> Tetrahydrofolate + L-Serine (R00945, EC 2.1.2.1). Catalysed by glycine hydroxymethyltransferase: glyA (SM11_chr2456).
(2) 5,10-Methylenetetrahydrofolate <=> 5,10-Methenyltetrahydrofolate. 5,10-Methylenetetrahydrofolate + NADP+ <=> 5,10-Methenyltetrahydrofolate + NADPH (R01220, EC 1.5.1.5). Catalysed by methylenetetrahydrofolate dehydrogenase (NADP+) / methenyltetrahydrofolate cyclohydrolase: folD2 (SM11_chr0332), folD1 (SM11_chr3552).
(3) 5,10-Methenyltetrahydrofolate <=> 10-Formyltetrahydrofolate. 5,10-Methenyltetrahydrofolate + H2O <=> 10-Formyltetrahydrofolate + H+ (R01655, EC 3.5.4.9). Catalysed by methylenetetrahydrofolate dehydrogenase (NADP+) / methenyltetrahydrofolate cyclohydrolase: folD2, folD1.
(4) 10-Formyltetrahydrofolate => Tetrahydrofolate. Tetrahydrofolate + Formate + ATP <=> ADP + Orthophosphate + 10-Formyltetrahydrofolate (R00943, EC 6.3.4.3). Catalysed by formate--tetrahydrofolate ligase: fhs (SM11_chr0791).

Lipoic acid biosynthesis, plants and bacteria, octanoyl-ACP => dihydrolipoyl-E2/H (module M00881, complete in this genome)
(1) Octanoyl-[acp] => [Lipoyl-carrier protein E2]-N6-octanoyl-L-lysine. Octanoyl-[acp] + Lipoyl-carrier protein E2 <=> [Lipoyl-carrier protein E2]-N6-octanoyl-L-lysine + Acyl-carrier protein (R12427, EC 2.3.1.181). Catalysed by lipoyl(octanoyl) transferase: lipB (SM11_chr2176).
(2) [Lipoyl-carrier protein E2]-N6-octanoyl-L-lysine => Enzyme N6-(dihydrolipoyl)lysine. [Lipoyl-carrier protein E2]-N6-octanoyl-L-lysine + [Fe-S] cluster scaffold protein carrying a [4Fe-4S]2+ cluster + 2 S-Adenosyl-L-methionine + 2 Reduced [2Fe-2S] ferredoxin + 8 H+ <=> Enzyme N6-(dihydrolipoyl)lysine + [Fe-S] cluster scaffold protein + 2 Hydrogen sulfide + 4 Fe2+ + 2 L-Methionine + 2 5'-Deoxyadenosine + 2 Oxidized [2Fe-2S] ferredoxin (R12423, EC 2.8.1.8). Catalysed by lipoyl synthase: lipA2 (SM11_chr2116).
(3) From the substrate of step 1: Octanoyl-[acp] => [Glycine cleavage system H]-N6-octanoyl-L-lysine. Octanoyl-[acp] + Glycine cleavage system H <=> [Glycine cleavage system H]-N6-octanoyl-L-lysine + Acyl-carrier protein (R12428, EC 2.3.1.181). Catalysed by lipoyl(octanoyl) transferase: lipB.
(4) [Glycine cleavage system H]-N6-octanoyl-L-lysine => Dihydrolipoylprotein. [Glycine cleavage system H]-N6-octanoyl-L-lysine + [Fe-S] cluster scaffold protein carrying a [4Fe-4S]2+ cluster + 2 S-Adenosyl-L-methionine + 2 Reduced [2Fe-2S] ferredoxin + 8 H+ <=> Dihydrolipoylprotein + [Fe-S] cluster scaffold protein + 2 Hydrogen sulfide + 4 Fe2+ + 2 L-Methionine + 2 5'-Deoxyadenosine + 2 Oxidized [2Fe-2S] ferredoxin (R12424, EC 2.8.1.8). Catalysed by lipoyl synthase: lipA2.

Glutathione biosynthesis, glutamate => glutathione (module M00118, complete in this genome)
(1) L-Glutamate => gamma-L-Glutamyl-L-cysteine. ATP + L-Glutamate + L-Cysteine <=> ADP + Orthophosphate + gamma-L-Glutamyl-L-cysteine (R00894, EC 6.3.2.2). Catalysed by glutamate---cysteine ligase: gshA (SM11_chr0424).
(2) gamma-L-Glutamyl-L-cysteine => Glutathione. ATP + gamma-L-Glutamyl-L-cysteine + Glycine <=> ADP + Orthophosphate + Glutathione (R00497, EC 6.3.2.3). Catalysed by glutathione synthase: gshB1 (SM11_chr3815), gshB2 (SM11_pD0574).

Cobalamin biosynthesis, anaerobic, uroporphyrinogen III => sirohydrochlorin => cobyrinate a,c-diamide (module M00924, partly present)
(1) Uroporphyrinogen III => Precorrin 2. Reaction R03194 (cysG, SM11_pD0487, cobA), as in step 1 of module M00925.
(2) Precorrin 2 => Sirohydrochlorin. Precorrin 2 + NAD+ <=> Sirohydrochlorin + NADH + H+ (R03947, EC 1.3.1.76). Catalysed by uroporphyrin-III C-methyltransferase / precorrin-2 dehydrogenase / sirohydrochlorin ferrochelatase: cysG, SM11_pD0487.
(3) Sirohydrochlorin => Cobalt-sirohydrochlorin. Reaction R05807. No gene is listed for this step.
(4) Cobalt-sirohydrochlorin => Cobalt-factor III. Cobalt-sirohydrochlorin + S-Adenosyl-L-methionine <=> Cobalt-factor III + S-Adenosyl-L-homocysteine (R05808, EC 2.1.1.151). Catalysed by precorrin-2/cobalt-factor-2 C20-methyltransferase: cobI.
(5) Cobalt-factor III => Cobalt-precorrin 4. S-Adenosyl-L-methionine + Cobalt-factor III + Reduced acceptor <=> S-Adenosyl-L-homocysteine + Cobalt-precorrin 4 + Acceptor (R11580, EC 2.1.1.272). Catalysed by precorrin-3B C17-methyltransferase / cobalt-factor III methyltransferase: cobJ.
(6) Cobalt-precorrin 4 => Cobalt-precorrin 5A. Cobalt-precorrin 4 + S-Adenosyl-L-methionine <=> Cobalt-precorrin 5A + S-Adenosyl-L-homocysteine (R05810, EC 2.1.1.271). Catalysed by precorrin-4/cobalt-precorrin-4 C11-methyltransferase: cobM.
(7) Cobalt-precorrin 5A => Cobalt-precorrin 5B. Cobalt-precorrin 5A + H2O <=> Cobalt-precorrin 5B + Acetaldehyde (R07772, EC 3.7.1.12). Catalysed by cobalt-precorrin 5A hydrolase: cobE (SM11_chr1383).
(8) Cobalt-precorrin 5B => Cobalt-precorrin 6. Reaction R07773. No gene is listed for this step.
(9) Cobalt-precorrin 6 => Cobalt-dihydro-precorrin 6. Cobalt-precorrin 6 + NADH + H+ <=> Cobalt-dihydro-precorrin 6 + NAD+ (R05812, EC 1.3.1.106). Catalysed by precorrin-6A/cobalt-precorrin-6A reductase: cobK.
(10) Cobalt-dihydro-precorrin 6 => Cobalt-precorrin 7. Cobalt-dihydro-precorrin 6 + S-Adenosyl-L-methionine <=> Cobalt-precorrin 7 + S-Adenosyl-L-homocysteine + CO2 (R07774, EC 2.1.1.196). Catalysed by precorrin-6B C5,15-methyltransferase / cobalt-precorrin-6B C5,C15-methyltransferase: cobL.
(11) Cobalt-precorrin 7 => Cobalt-precorrin 8. Cobalt-precorrin 7 + S-Adenosyl-L-methionine <=> Cobalt-precorrin 8 + S-Adenosyl-L-homocysteine (R07775, EC 2.1.1.289). Catalysed by precorrin-6B C5,15-methyltransferase / cobalt-precorrin-6B C5,C15-methyltransferase: cobL.
(12) Cobalt-precorrin 8 <=> Cobyrinate (R05814, EC 5.4.99.60). Catalysed by precorrin-8X/cobalt-precorrin-8 methylmutase: cobH.
(13) Cobyrinate => Cob(II)yrinate a,c diamide. Cobyrinate + 2 L-Glutamine + 2 ATP + 2 H2O <=> Cob(II)yrinate a,c diamide + 2 L-Glutamate + 2 ADP + 2 Orthophosphate (R05815, EC 6.3.5.11). Catalysed by cobyrinic acid a,c-diamide synthase: cobB.

Heme biosynthesis, plants and bacteria, glutamate => heme (module M00121, partly present)
(1) L-Glutamate => L-Glutamyl-tRNA(Glu). tRNA(Glu) + L-Glutamate + ATP <=> L-Glutamyl-tRNA(Glu) + Diphosphate + AMP (R05578, EC 6.1.1.17). Catalysed by glutamyl-tRNA synthetase: gltX (SM11_chr3075).
(2) L-Glutamyl-tRNA(Glu) => (S)-4-Amino-5-oxopentanoate. Reaction R04109. No gene is listed for this step.
(3) (S)-4-Amino-5-oxopentanoate => 5-Aminolevulinate. 5-Aminolevulinate <=> (S)-4-Amino-5-oxopentanoate (R02272, EC 5.4.3.8). Catalysed by glutamate-1-semialdehyde 2,1-aminomutase: SM11_pC1234.
(4) 5-Aminolevulinate => Porphobilinogen. 2 5-Aminolevulinate <=> Porphobilinogen + 2 H2O (R00036, EC 4.2.1.24). Catalysed by porphobilinogen synthase: hemB (SM11_chr2460).
(5) Porphobilinogen => Hydroxymethylbilane. 4 Porphobilinogen + H2O <=> Hydroxymethylbilane + 4 Ammonia (R00084, EC 2.5.1.61). Catalysed by hydroxymethylbilane synthase: hemC (SM11_chr3260).
(6) Hydroxymethylbilane => Uroporphyrinogen III. Hydroxymethylbilane <=> Uroporphyrinogen III + H2O (R03165, EC 4.2.1.75). Catalysed by uroporphyrinogen-III synthase: hemD (SM11_chr3261).
(7) Uroporphyrinogen III => Coproporphyrinogen III. Uroporphyrinogen III <=> Coproporphyrinogen III + 4 CO2 (R03197, EC 4.1.1.37). Catalysed by uroporphyrinogen decarboxylase: hemE (SM11_chr3465).
(8) Coproporphyrinogen III => Protoporphyrinogen IX. Coproporphyrinogen III + Oxygen <=> Protoporphyrinogen IX + 2 CO2 + 2 H2O (R03220, EC 1.3.3.3). Catalysed by coproporphyrinogen III oxidase: hemF (SM11_chr1572).
(9) Protoporphyrinogen IX => Protoporphyrin. Protoporphyrinogen IX + 3 Acceptor <=> Protoporphyrin + 3 Reduced acceptor (R12605, EC 1.3.99.-). Catalysed by protoporphyrinogen IX oxidase: SM11_chr3464.
(10) Protoporphyrin => Heme. Protoporphyrin + Fe2+ <=> Heme + 2 H+ (R00310, EC 4.98.1.1). Catalysed by protoporphyrin/coproporphyrin ferrochelatase: hemH (SM11_chr2968).

Cobalamin biosynthesis, cobyrinate a,c-diamide => cobalamin (module M00122, partly present)
(1) Cob(II)yrinate a,c diamide => Adenosyl cobyrinate a,c diamide. 2 ATP + 2 Cob(II)yrinate a,c diamide + [Reduced NADPH---hemoprotein reductase] <=> 2 Triphosphate + 2 Adenosyl cobyrinate a,c diamide + [Oxidized NADPH---hemoprotein reductase] (R12184, EC 2.5.1.17). Catalysed by cob(I)alamin adenosyltransferase: SM11_chr2802; cob(I)alamin adenosyltransferase: cobO (SM11_chr1374).
(2) Adenosyl cobyrinate a,c diamide => Adenosyl cobyrinate hexaamide. Adenosyl cobyrinate a,c diamide + 4 L-Glutamine + 4 ATP + 4 H2O <=> Adenosyl cobyrinate hexaamide + 4 L-Glutamate + 4 Orthophosphate + 4 ADP (R05225, EC 6.3.5.10). Catalysed by adenosylcobyric acid synthase: cobQ (SM11_chr1366).
(3) Adenosyl cobyrinate hexaamide => Adenosyl cobinamide. ATP + Adenosyl cobyrinate hexaamide + (R)-1-Aminopropan-2-ol <=> ADP + Orthophosphate + Adenosyl cobinamide (R07302, EC 6.3.1.10). Catalysed by cobalamin biosynthesis protein CobC: cobC (SM11_chr1386); adenosylcobinamide-phosphate synthase: cobD (SM11_chr1387).
(4) Adenosyl cobinamide => Adenosyl cobinamide phosphate. Adenosyl cobinamide + ATP <=> Adenosyl cobinamide phosphate + ADP (R05221, EC 2.7.1.156). Catalysed by adenosylcobinamide kinase / adenosylcobinamide-phosphate guanylyltransferase: cobP (SM11_chr1371). Alternatively: Adenosyl cobinamide + GTP <=> Adenosyl cobinamide phosphate + GDP (R06558, EC 2.7.1.156). Catalysed by adenosylcobinamide kinase / adenosylcobinamide-phosphate guanylyltransferase: cobP.
Alternative to steps 3-4: Adenosyl cobyrinate hexaamide => Adenosyl cobinamide phosphate. Adenosyl cobyrinate hexaamide + D-1-Aminopropan-2-ol O-phosphate + ATP <=> Adenosyl cobinamide phosphate + ADP + Orthophosphate (R06529, EC 6.3.1.10). Catalysed by cobalamin biosynthesis protein CobC: cobC; adenosylcobinamide-phosphate synthase: cobD.
(5) Adenosyl cobinamide phosphate => Adenosine-GDP-cobinamide. Adenosyl cobinamide phosphate + GTP <=> Adenosine-GDP-cobinamide + Diphosphate (R05222, EC 2.7.7.62). Catalysed by adenosylcobinamide kinase / adenosylcobinamide-phosphate guanylyltransferase: cobP.
(6) New starting compound: Dimethylbenzimidazole => N1-(5-Phospho-alpha-D-ribosyl)-5,6-dimethylbenzimidazole. Nicotinate D-ribonucleotide + Dimethylbenzimidazole <=> Nicotinate + N1-(5-Phospho-alpha-D-ribosyl)-5,6-dimethylbenzimidazole + H+ (R04148, EC 2.4.2.21). Catalysed by nicotinate-nucleotide--dimethylbenzimidazole phosphoribosyltransferase: cobU (SM11_chr1515).
(7) N1-(5-Phospho-alpha-D-ribosyl)-5,6-dimethylbenzimidazole => alpha-Ribazole. Reaction R04594. No gene is listed for this step.
(8) Adenosine-GDP-cobinamide + alpha-Ribazole => Cobamide coenzyme. Cobamide coenzyme + GMP <=> Adenosine-GDP-cobinamide + alpha-Ribazole (R05223, EC 2.7.8.26). Catalysed by adenosylcobinamide-GDP ribazoletransferase: cobS (SM11_chr1514).

Riboflavin biosynthesis, plants and bacteria, GTP => riboflavin/FMN/FAD (module M00125, partly present)
(1) GTP => 2,5-Diamino-6-(5-phospho-D-ribosylamino)pyrimidin-4(3H)-one. GTP + 4 H2O <=> Formate + 2,5-Diamino-6-(5-phospho-D-ribosylamino)pyrimidin-4(3H)-one + 2 Orthophosphate (R00425, EC 3.5.4.25). Catalysed by 3,4-dihydroxy 2-butanone 4-phosphate synthase / GTP cyclohydrolase II: ribA (SM11_chr0557).
(2) 2,5-Diamino-6-(5-phospho-D-ribosylamino)pyrimidin-4(3H)-one => 5-Amino-6-(5'-phosphoribosylamino)uracil. 2,5-Diamino-6-(5-phospho-D-ribosylamino)pyrimidin-4(3H)-one + H2O <=> 5-Amino-6-(5'-phosphoribosylamino)uracil + Ammonia (R03459, EC 3.5.4.26). Catalysed by diaminohydroxyphosphoribosylaminopyrimidine deaminase / 5-amino-6-(5-phosphoribosylamino)uracil reductase: ribD (SM11_chr2454).
